Path2Models BMID000000141996: Propanoate metabolism
Organism: Shewanella baltica (strain OS223)
21 reactions and 25 genes.
The model assigns no subsystems; reactions are grouped by the KEGG pathway of their KEGG reaction, so a group may be only a fragment of its pathway. Arrows are two-way because the pipeline did not curate directions.

- CoA + acetoacetyl-CoA(4-) <=> 2 acetyl-CoA(4-) in the intracellular. Acetyl-CoA:acetyl-CoA C-acetyltransferase (EC 2.3.1.16, 2.3.1.9), encoded by Sbal223_2856.
- CoA + 3-oxopropanoate + NAD(+) <=> NADH(2-) + CO(2) + acetyl-CoA(4-) in the intracellular. 3-Oxopropanoate:NAD+ oxidoreductase (decarboxylating, CoA-acetylating) (EC 1.2.1.-, 1.2.1.18, 1.2.1.27), encoded by Sbal223_2855 or Sbal223_3204 or MetaCyc_GJ6Y_2957_MONOMER or MetaCyc_GJ6Y_3308_MONOMER.
- CO(2) + acetyl-CoA(4-) + NADPH <=> CoA + 3-oxopropanoate + NADP(+) in the intracellular. 3-Oxopropanoate:NADP+ oxidoreductase (decarboxylating, CoA-acetylating) (EC 1.2.1.-, 1.2.1.18), encoded by Sbal223_2855 or Sbal223_3204.
- 3-oxopropanoate + L-alanine zwitterion <=> beta-alanine zwitterion + pyruvate in the intracellular. L-Alanine:3-oxopropanoate aminotransferase (EC 2.6.1.18), encoded by Sbal223_3203 or Sbal223_3186 or MetaCyc_GJ6Y_3307_MONOMER.
- 3-oxopropanoate + L-glutamate <=> beta-alanine zwitterion + 2-oxoglutarate in the intracellular. beta-alanine:2-oxoglutarate aminotransferase (EC 2.6.1.19, 2.6.1.55), encoded by Sbal223_3186 or Sbal223_3203 or MetaCyc_GJ6Y_3290_MONOMER.
- pyruvate + succinate(2-) <=> (2S,3R)-3-hydroxybutane-1,2,3-tricarboxylate in the intracellular. (2S,3R)-3-hydroxybutane-1,2,3-tricarboxylate pyruvate-lyase (succinate-forming) (EC 4.1.3.30), encoded by Sbal223_3945 or MetaCyc_GJ6Y_4064_MONOMER.
- (2S,3R)-3-hydroxybutane-1,2,3-tricarboxylate <=> (Z)-but-2-ene-1,2,3-tricarboxylate + H2O in the intracellular. (2S,3R)-3-Hydroxybutane-1,2,3-tricarboxylate hydro-lyase (EC 4.2.1.99), encoded by Sbal223_3848 or MetaCyc_GJ6Y_3963_MONOMER.
- H(+) + malonyl-CoA(5-) + NADPH <=> CoA + 3-oxopropanoate + NADP(+) in the intracellular. 3-oxopropanoate:NADP+ oxidoreductase (CoA-malonylating) (EC 1.2.1.-, 1.2.1.18, 1.2.1.75), encoded by Sbal223_2855 or Sbal223_3204.
- H(+) + malonyl-CoA(5-) + ADP + phosphate <=> acetyl-CoA(4-) + ATP + bicarbonate in the intracellular. Acetyl-CoA:carbon-dioxide ligase (ADP-forming) (EC 6.4.1.2), encoded by Sbal223_3799.
- CoA + NAD(+) + (S)-methylmalonate semialdehyde <=> NADH(2-) + CO(2) + propionyl-CoA(4-) in the intracellular. (S)-Methylmalonate semialdehyde:NAD+ oxidoreductase (CoA-propanoylating) (EC 1.2.1.27), encoded by Sbal223_2855 or Sbal223_3204.
- H(+) + NADH(2-) + (R)-methylmalonyl-CoA(5-) <=> CoA + NAD(+) + (S)-methylmalonate semialdehyde in the intracellular. 3-Oxopropanoate:NAD+ oxidoreductase (decarboxylating, CoA-acetylating) (EC 1.2.1.18), encoded by Sbal223_2855 or Sbal223_3204.
- H(+) + NADH(2-) + propanal <=> propan-1-ol + NAD(+) in the intracellular. Propane-1,3-diol:NAD+ 1-oxidoreductase (EC 1.1.1.1, 1.1.1.202), encoded by MetaCyc_GJ6Y_2461_MONOMER.
- CoA + propanoyl phosphate <=> propionyl-CoA(4-) + phosphate in the intracellular. propanoyl-CoA:phosphate propanoyltransferase (EC 2.3.1.8, 2.3.1.n10), encoded by Sbal223_1690.
- formate + propionyl-CoA(4-) <=> CoA + 2-oxobutanoate in the intracellular. propanoyl-CoA:formate C-propanoyltransferase (EC 2.3.1.54), encoded by Sbal223_1694.
- H(+) + AMP + propionyl-CoA(4-) <=> CoA + propanoyl-AMP(1-) in the intracellular. Propionyladenylate:CoA propionyltransferase (EC 6.2.1.1, 6.2.1.17), encoded by Sbal223_1532 or Sbal223_2532.
- H(+) + ATP + propionate <=> diphosphate(3-) + propanoyl-AMP(1-) in the intracellular. ATP:propanoate adenylyltransferase (EC 2.8.3.1, 6.2.1.1, 6.2.1.17), encoded by Sbal223_1532 or Sbal223_2532.
- H2O + oxaloacetate + propionyl-CoA(4-) <=> H(+) + (2R,3S)-2-methylcitrate + CoA in the intracellular. propanoyl-CoA:oxaloacetate C-propanoyltransferase (thioester-hydrolysing, 1-carboxyethyl-forming) (EC 2.3.3.5, 4.1.3.31), encoded by Sbal223_3946.
- H2O + acryloyl-CoA(4-) <=> 3-hydroxypropanoyl-CoA(4-) in the intracellular. 3-Hydroxypropionyl-CoA hydro-lyase (EC 4.2.1.116, 4.2.1.17), encoded by Sbal223_0020 or Sbal223_1598.
- ATP + propionate <=> propanoyl phosphate + ADP in the intracellular. ATP:propanoate phosphotransferase (EC 2.7.2.1, 2.7.2.15), encoded by Sbal223_1691.
- ADP + phosphate + succinyl-CoA(5-) <=> CoA + succinate(2-) + ATP in the intracellular. Succinate:CoA ligase (ADP-forming) (EC 6.2.1.4, 6.2.1.5), encoded by Sbal223_1838 or Sbal223_1839.
- H(+) + CoA + succinate(2-) + GTP <=> GDP(2-) + phosphate + succinyl-CoA(5-) in the intracellular. Succinate:CoA ligase (GDP-forming) (EC 6.2.1.4), encoded by Sbal223_1838 or Sbal223_1839.

Genes: Sbal223_1838, Sbal223_1839, Sbal223_2856, Sbal223_2855, Sbal223_3204, Sbal223_0020, Sbal223_1598, MetaCyc_GJ6Y_2957_MONOMER, MetaCyc_GJ6Y_3308_MONOMER, Sbal223_3203, Sbal223_3186, MetaCyc_GJ6Y_3307_MONOMER, MetaCyc_GJ6Y_3290_MONOMER, Sbal223_3799, Sbal223_1690, Sbal223_1694, Sbal223_3848, MetaCyc_GJ6Y_3963_MONOMER, Sbal223_1532, Sbal223_2532, Sbal223_1691, Sbal223_3945, MetaCyc_GJ6Y_4064_MONOMER, Sbal223_3946, MetaCyc_GJ6Y_2461_MONOMER